Urea cycle in Barnesiella intestinihominis YIT 11860
Subsystem of AGORA 1.03 Barnesiella intestinihominis YIT 11860, a genome-scale metabolic model of Barnesiella intestinihominis YIT 11860. It holds 5 reactions and 4 genes.

- Acetyl-CoA + L-glutamate(1-) -> N-acetyl-L-glutamate(2-) + CoA + H+ in the cytosol. N-acetylglutamate synthase (EC 2.3.1.1), encoded by 742726.3.peg.2361.
- N(2)-acetyl-L-ornithine + H2O <-> acetate + Ornithine in the cytosol. Acetylornithine deacetylase, reversible, encoded by g.27473.CDS.2677.
- Carbamoyl phosphate + Ornithine <-> L-citrulline + H+ + phosphate in the cytosol. ornithine carbamoyltransferase (EC 2.1.3.3), encoded by g.27473.CDS.2276.
- 2-acetamido-5-oxopentanoate + NADP+ + phosphate <-> N-acetyl-L-gamma-glutamyl phosphate(3-) + H+ + NADPH in the cytosol. N-acetyl-g-glutamyl-phosphate reductase (EC 1.2.1.38), encoded by 742726.3.peg.2363.
- L-Glutamate 5-semialdehyde -> 1-Pyrroline-5-carboxylate + H2O + H+ in the cytosol. L-Glutamate 5-Semialdehyde Dehydratase (Spontaneous), no gene assigned.

Genes: 742726.3.peg.2361, g.27473.CDS.2677, 742726.3.peg.2363, g.27473.CDS.2276